Phycisphaera-mikurensis (paromita98/RECONSTRUCTION-OF-GENOME-SCALE-METABOLIC-MODEL): D-arabinose degradation V
Organism: Phycisphaera mikurensis
27 reactions and 1 gene.

1. Glycerol:NAD+ oxidoreductase, EC 1.1.1.1
   NAD + Glycerol <=> H+ + NADH + D-Glyceraldehyde  (cytosol)
   KEGG R01036; MetaNetX MNXR95709

2. Glycerol:NADP+ oxidoreductase, EC 1.1.1.21, 1.1.1.139
   NADP + Glycerol <=> H+ + NADPH + D-Glyceraldehyde  (cytosol)
   KEGG R01041; MetaNetX MNXR95711

3. Xylitol:NADP+ oxidoreductase, EC 1.1.1.21, 1.1.1.139
   NADP + Xylitol <=> H+ + NADPH + Xylose  (cytosol)
   KEGG R01431; MetaNetX MNXR105261

4. ATP:D-ribulose 5-phosphotransferase, EC 2.7.1.16
   ATP + D-Ribulose => H+ + ADP + D-Ribulose5-phosphate  (cytosol)
   Genes: NC_017080_1_3571248_3569668
   KEGG R01526; MetaNetX MNXR103432

5. L-Arabitol:NAD+ 1-oxidoreductase, EC 1.1.1.21, 1.1.1.139
   NAD + L-Lyxitol <=> H+ + NADH + L-Arabinose  (cytosol)
   KEGG R01758; MetaNetX MNXR107157

6. L-Arabitol:NADP+ 1-oxidoreductase, EC 1.1.1.21, 1.1.1.139
   NADP + L-Lyxitol <=> H+ + NADPH + L-Arabinose  (cytosol)
   KEGG R01759; MetaNetX MNXR107158

7. D-Glucitol:NADP+ 1-oxidoreductase, EC 1.1.1.21, 1.1.1.139
   NADP + Sorbitol <=> H+ + NADPH + D-Glucose  (cytosol)

8. Propane-1,2-diol:NAD+ 1-oxidoreductase, EC 1.1.1.21, 1.1.1.139
   NADP + 1,2-Propanediol <=> H+ + NADPH + Lactaldehyde  (cytosol)
   KEGG R02259, R02577; MetaNetX MNXR107414

9. Lactaldehyde:NAD+ 1-oxidoreductase, EC 1.1.1.21, 1.1.1.139
   NAD + Lactaldehyde <=> H+ + NADH + 2-Oxopropanal  (cytosol)
   KEGG R02531, R10715; MetaNetX MNXR95715

10. (R)-Lactaldehyde:NAD+ oxidoreductase, EC 1.1.1.21, 1.1.1.139
   NAD + D-Lactaldehyde <=> H+ + NADH + 2-Oxopropanal  (cytosol)
   KEGG R02527; MetaNetX MNXR101008

11. Lactaldehyde:NAD+ 1-oxidoreductase, EC 1.1.1.21, 1.1.1.139
   NAD + L-Lactaldehyde <=> H+ + NADH + 2-Oxopropanal  (cytosol)

12. Alditol:NAD+ 1-oxidoreductase, EC 1.1.1.21, 1.1.1.139
   NAD + Alditol <=> H+ + NADH + Aldose  (cytosol)
   KEGG R02819; MetaNetX MNXR107749

13. Alditol:NADP+ 1-oxidoreductase, EC 1.1.1.21, 1.1.1.139
   NADP + Alditol <=> H+ + NADPH + Aldose  (cytosol)
   KEGG R02820; MetaNetX MNXR107750

14. galactitol:NAD+ 1-oxidoreductase, EC 1.1.1.21, 1.1.1.139
   H+ + NADH + Galactose <=> NAD + Dulcose  (cytosol)
   KEGG R01093; MetaNetX MNXR106821

15. galactitol:NADP+ 1-oxidoreductase, EC 1.1.1.21, 1.1.1.139
   H+ + NADPH + Galactose <=> NADP + Dulcose  (cytosol)
   KEGG R01095; MetaNetX MNXR100003

16. galactitol:NAD+ 1-oxidoreductase, EC 1.1.1.21, 1.1.1.139
   H+ + NADH + beta D-Galactose <=> NAD + Dulcose  (cytosol)

17. galactitol:NAD+ 1-oxidoreductase, EC 1.1.1.21, 1.1.1.139
   H+ + NADH + alpha-D-Galactose <=> NAD + Dulcose  (cytosol)

18. galactitol:NADP+ 1-oxidoreductase, EC 1.1.1.21, 1.1.1.139
   H+ + NADPH + beta D-Galactose <=> NADP + Dulcose  (cytosol)

19. galactitol:NADP+ 1-oxidoreductase, EC 1.1.1.21, 1.1.1.139
   H+ + NADPH + alpha-D-Galactose <=> NADP + Dulcose  (cytosol)

20. xylitol:NADP+ oxidoreductase, EC 1.1.1.21, 1.1.1.139
   NADP + Xylitol <=> H+ + NADPH + alpha-D-Xylose  (cytosol)

21. xylitol:NADP+ oxidoreductase, EC 1.1.1.21, 1.1.1.139
   NADP + Xylitol <=> H+ + NADPH + beta-D-Xylose  (cytosol)

22. L-Arabitol:NAD+ 1-oxidoreductase, EC 1.1.1.21, 1.1.1.139
   NAD + L-Lyxitol <=> H+ + NADH + beta-L-Arabinose  (cytosol)

23. L-Arabitol:NADP+ 1-oxidoreductase, EC 1.1.1.21, 1.1.1.139
   NADP + L-Lyxitol <=> H+ + NADPH + beta-L-Arabinose  (cytosol)

24. L-Arabitol:NAD+ 1-oxidoreductase, EC 1.1.1.21, 1.1.1.139
   NAD + L-Lyxitol <=> H+ + NADH + alpha-L-Arabinose  (cytosol)

25. L-Arabitol:NADP+ 1-oxidoreductase, EC 1.1.1.21, 1.1.1.139
   NADP + L-Lyxitol <=> H+ + NADPH + alpha-L-Arabinose  (cytosol)

26. Propane-1,2-diol:NAD+ 1-oxidoreductase, EC 1.1.1.21, 1.1.1.139
   NADP + (2S)-propane-1,2-diol <=> H+ + NADPH + L-Lactaldehyde  (cytosol)

27. Propane-1,2-diol:NAD+ 1-oxidoreductase, EC 1.1.1.21, 1.1.1.139
   NADP + (R)-1,2-Propanediol <=> H+ + NADPH + D-Lactaldehyde  (cytosol)